A KEGG organism pathway
Organism: Escherichia coli W (Prokaryotes > Bacteria > Enterobacteria > Escherichia) (part 2 of 3)
Genes are placed on KEGG's reference pathway by orthology. The organism may not use every step.

[Reaction sequence 14]
Step 2: 3-Methyl-2-oxobutanoic acid <=> 2-Dehydropantoate. 5,10-Methylenetetrahydrofolate + 3-Methyl-2-oxobutanoic acid + H2O <=> Tetrahydrofolate + 2-Dehydropantoate (R01226, EC 2.1.2.11). Catalysed by 3-methyl-2-oxobutanoate hydroxymethyltransferase: panB (WFL_00645).
Step 3: 2-Dehydropantoate <=> (R)-Pantoate. (R)-Pantoate + NADP+ <=> 2-Dehydropantoate + NADPH + H+ (R02472, EC 1.1.1.169). Catalysed by 2-dehydropantoate 2-reductase: panE (WFL_02445).
Step 4: New starting compound: L-Aspartate <=> beta-Alanine. L-Aspartate <=> beta-Alanine + CO2 (R00489, EC 4.1.1.11, 4.1.1.15). Catalysed by aspartate 1-decarboxylase: panD (WFL_00630); glutamate decarboxylase: gadB (WFL_07935), gadA (WFL_18460).
Step 5: (R)-Pantoate + beta-Alanine <=> Pantothenate. ATP + (R)-Pantoate + beta-Alanine <=> AMP + Diphosphate + Pantothenate (R02473, EC 6.3.2.1). Catalysed by pantoate--beta-alanine ligase: panC (WFL_00640).

[Reaction sequence 15]
Step 1: 3-Methyl-2-oxobutanoic acid + Acetyl-CoA <=> alpha-Isopropylmalate. alpha-Isopropylmalate + CoA <=> Acetyl-CoA + 3-Methyl-2-oxobutanoic acid + H2O (R01213, EC 2.3.3.13). Catalysed by 2-isopropylmalate synthase: leuA (WFL_00365).
Step 2: alpha-Isopropylmalate <=> (2R,3S)-3-Isopropylmalate. alpha-Isopropylmalate <=> 2-Isopropylmaleate + H2O (R03968, EC 4.2.1.33). Catalysed by 3-isopropylmalate/(R)-2-methylmalate dehydratase large subunit: leuC (WFL_00355); 3-isopropylmalate/(R)-2-methylmalate dehydratase small subunit: leuD (WFL_00350). Then: (2R,3S)-3-Isopropylmalate <=> 2-Isopropylmaleate + H2O (R04001, EC 4.2.1.33). Catalysed by 3-isopropylmalate/(R)-2-methylmalate dehydratase large subunit: leuC; 3-isopropylmalate/(R)-2-methylmalate dehydratase small subunit: leuD.
Step 3: (2R,3S)-3-Isopropylmalate => 4-Methyl-2-oxopentanoate. (2R,3S)-3-Isopropylmalate + NAD+ <=> (2S)-2-Isopropyl-3-oxosuccinate + NADH + H+ (R04426, EC 1.1.1.85). Catalysed by 3-isopropylmalate dehydrogenase: leuB (WFL_00360). Then: 4-Methyl-2-oxopentanoate + CO2 <=> (2S)-2-Isopropyl-3-oxosuccinate (R01652). Non-enzymatic.

[Reaction sequence 16]
Step 1: Chorismate <=> Prephenate (R01715, EC 5.4.99.5). Catalysed by chorismate mutase / prephenate dehydratase: pheA (WFL_13815); chorismate mutase / prephenate dehydrogenase: tyrA (WFL_13820).
Step 2: Prephenate <=> Phenylpyruvate. Prephenate <=> Phenylpyruvate + H2O + CO2 (R01373, EC 4.2.1.51). Catalysed by chorismate mutase / prephenate dehydratase: pheA.
Step 3: Phenylpyruvate <=> L-Phenylalanine. L-Phenylalanine + 2-Oxoglutarate <=> Phenylpyruvate + L-Glutamate (R00694, EC 2.6.1.1, 2.6.1.57, 2.6.1.9). Catalysed by aspartate aminotransferase: aspC (WFL_05050); histidinol-phosphate aminotransferase: hisC; aromatic-amino-acid transaminase: tyrB (WFL_21490).

[Reaction sequence 17]
Step 1: L-Serine <=> O-Acetyl-L-serine. L-Serine + Acetyl-CoA <=> O-Acetyl-L-serine + CoA (R00586, EC 2.3.1.30). Catalysed by serine O-acetyltransferase: cysE (WFL_18990).
Step 2: O-Acetyl-L-serine + Hydrogen sulfide <=> L-Cysteine. O-Acetyl-L-serine + Hydrogen sulfide <=> L-Cysteine + Acetate (R00897, EC 2.5.1.47). Catalysed by cysteine synthase: cysK (WFL_12940).

[Reaction sequence 18 (genes listed for only part of it)]
Step 1: Dimethylallyl diphosphate + Isopentenyl diphosphate <=> Geranyl diphosphate. Dimethylallyl diphosphate + Isopentenyl diphosphate <=> Diphosphate + Geranyl diphosphate (R01658, EC 2.5.1.1). Catalysed by farnesyl diphosphate synthase: ispA (WFL_02425).
Step 2: Geranyl diphosphate + Isopentenyl diphosphate <=> trans,trans-Farnesyl diphosphate. Geranyl diphosphate + Isopentenyl diphosphate <=> Diphosphate + trans,trans-Farnesyl diphosphate (R02003, EC 2.5.1.10). Catalysed by farnesyl diphosphate synthase: ispA.
Step 3: trans,trans-Farnesyl diphosphate + Isopentenyl diphosphate <=> Geranylgeranyl diphosphate. Reaction R02061. No gene is listed for this step.

[Reaction sequence 19 (genes listed for only part of it)]
Step 1: L-Aspartate <=> 4-Phospho-L-aspartate. Reaction R00480 (lysC, thrA, metL), as in step 1 of reaction sequence 13.
Step 2: 4-Phospho-L-aspartate <=> L-Aspartate 4-semialdehyde. Reaction R02291 (asd), as in step 2 of reaction sequence 13.
Step 3: L-Aspartate 4-semialdehyde <=> (2S,4S)-4-Hydroxy-2,3,4,5-tetrahydrodipicolinate. L-Aspartate 4-semialdehyde + Pyruvate <=> (2S,4S)-4-Hydroxy-2,3,4,5-tetrahydrodipicolinate + H2O (R10147, EC 4.3.3.7). Catalysed by 4-hydroxy-tetrahydrodipicolinate synthase: dapA (WFL_13225).
Step 4: (2S,4S)-4-Hydroxy-2,3,4,5-tetrahydrodipicolinate <=> 2,3,4,5-Tetrahydrodipicolinate. 2,3,4,5-Tetrahydrodipicolinate + NAD+ + H2O <=> (2S,4S)-4-Hydroxy-2,3,4,5-tetrahydrodipicolinate + NADH + H+ (R04198, EC 1.17.1.8). Catalysed by 4-hydroxy-tetrahydrodipicolinate reductase: dapB (WFL_00155). Alternatively: 2,3,4,5-Tetrahydrodipicolinate + NADP+ + H2O <=> (2S,4S)-4-Hydroxy-2,3,4,5-tetrahydrodipicolinate + NADPH + H+ (R04199, EC 1.17.1.8). Catalysed by 4-hydroxy-tetrahydrodipicolinate reductase: dapB.
Step 5: 2,3,4,5-Tetrahydrodipicolinate <=> LL-2,6-Diaminoheptanedioate. Reaction R07613. No gene is listed for this step.
Step 6: LL-2,6-Diaminoheptanedioate <=> meso-2,6-Diaminoheptanedioate (R02735, EC 5.1.1.7). Catalysed by diaminopimelate epimerase: dapF (WFL_20045).
Step 7: meso-2,6-Diaminoheptanedioate <=> L-Lysine. meso-2,6-Diaminoheptanedioate <=> L-Lysine + CO2 (R00451, EC 4.1.1.20). Catalysed by diaminopimelate decarboxylase: lysA (WFL_15045).

[Reaction sequence 20 (genes listed for only part of it)]
Step 1: Ammonia <=> L-Glutamine. ATP + L-Glutamate + Ammonia <=> ADP + Orthophosphate + L-Glutamine (R00253, EC 6.3.1.2). Catalysed by glutamine synthetase: glnA (WFL_20335).
Step 2: L-Glutamine <=> Carbamoyl phosphate. 2 ATP + L-Glutamine + HCO3- + H2O <=> 2 ADP + Orthophosphate + L-Glutamate + Carbamoyl phosphate (R00575, EC 6.3.5.5). Catalysed by carbamoyl-phosphate synthase large subunit: carB (WFL_00165); carbamoyl-phosphate synthase small subunit: carA (WFL_00160).
Step 3: Carbamoyl phosphate <=> L-Citrulline. Carbamoyl phosphate + L-Ornithine <=> Orthophosphate + L-Citrulline (R01398, EC 2.1.3.3). Catalysed by ornithine carbamoyltransferase: argI (WFL_22470).
Step 4: L-Citrulline <=> N-(L-Arginino)succinate. ATP + L-Citrulline + L-Aspartate <=> AMP + Diphosphate + N-(L-Arginino)succinate (R01954, EC 6.3.4.5). Catalysed by argininosuccinate synthase: argG (WFL_16845).
Step 5: N-(L-Arginino)succinate <=> L-Arginine. N-(L-Arginino)succinate <=> Fumarate + L-Arginine (R01086, EC 4.3.2.1). Catalysed by argininosuccinate lyase: argH (WFL_21055).
Step 6: L-Arginine <=> CO2 + Ammonia. Reaction R13308. No gene is listed for this step.

[Reaction sequence 21 (genes listed for only part of it)]
Step 1: D-Glucose 1-phosphate <=> ADP-glucose. ATP + D-Glucose 1-phosphate <=> Diphosphate + ADP-glucose (R00948, EC 2.7.7.27). Catalysed by glucose-1-phosphate adenylyltransferase: glgC (WFL_18030).
Step 2: ADP-glucose <=> Amylose. ADP-glucose + Amylose <=> ADP + Amylose (R02421, EC 2.4.1.21). Catalysed by starch synthase: glgA (WFL_18025).
Step 3: Amylose <=> Starch (R02110, EC 2.4.1.18). Catalysed by 1,4-alpha-glucan branching enzyme: glgB (WFL_18040).
Step 4: Starch <=> Maltodextrin. Reaction R11261. No gene is listed for this step.
Step 5: Maltodextrin <=> 1-alpha-D-[(1->4)-alpha-D-Glucosyl](n-1)-alpha-D-glucopyranoside. Reaction R01824. No gene is listed for this step.
Step 6: 1-alpha-D-[(1->4)-alpha-D-Glucosyl](n-1)-alpha-D-glucopyranoside <=> alpha,alpha-Trehalose. Reaction R11256. No gene is listed for this step.

[Reaction sequence 22 (genes listed for only part of it)]
Step 1: D-Glucose 1-phosphate <=> dTDP-glucose. dTTP + D-Glucose 1-phosphate <=> Diphosphate + dTDP-glucose (R02328, EC 2.7.7.24). Catalysed by glucose-1-phosphate thymidylyltransferase: rffH (WFL_19955).
Step 2: dTDP-glucose <=> dTDP-4-oxo-6-deoxy-D-glucose. dTDP-glucose <=> dTDP-4-oxo-6-deoxy-D-glucose + H2O (R06513, EC 4.2.1.46). Catalysed by dTDP-glucose 4,6-dehydratase: rffG (WFL_19950).
Step 3: dTDP-4-oxo-6-deoxy-D-glucose <=> dTDP-4-dehydro-beta-L-rhamnose. Reaction R06514. No gene is listed for this step.
Step 4: dTDP-4-dehydro-beta-L-rhamnose <=> dTDP-L-rhamnose. Reaction R02777. No gene is listed for this step.

[Further reactions]
3-Oxo-OPC8-CoA <=> OPC6-CoA. OPC6-CoA + Acetyl-CoA <=> CoA + 3-Oxo-OPC8-CoA (R07891, EC 2.3.1.16). Catalysed by acetyl-CoA acyltransferase: fadI (WFL_12395), fadA (WFL_20225).
3-Oxo-OPC6-CoA <=> OPC4-CoA. OPC4-CoA + Acetyl-CoA <=> CoA + 3-Oxo-OPC6-CoA (R07895, EC 2.3.1.16). Catalysed by acetyl-CoA acyltransferase: fadI, fadA.
3-Oxo-OPC4-CoA <=> (+)-7-Isojasmonic acid CoA. (+)-7-Isojasmonic acid CoA + Acetyl-CoA <=> CoA + 3-Oxo-OPC4-CoA (R07899, EC 2.3.1.16). Catalysed by acetyl-CoA acyltransferase: fadI, fadA.
Acetyl-CoA <=> Acetoacetyl-CoA. 2 Acetyl-CoA <=> CoA + Acetoacetyl-CoA (R00238, EC 2.3.1.16, 2.3.1.9). Catalysed by acetyl-CoA C-acetyltransferase: yqeF (WFL_15075); acetyl-CoA acyltransferase: fadI, fadA.
trans-Anhydromevalonate 5-phosphate <=> Isopentenyl phosphate. trans-Anhydromevalonate 5-phosphate <=> Isopentenyl phosphate + CO2 (R12895, EC 4.1.1.126). Catalysed by flavin prenyltransferase: ubiX, WFL_14380.
2-Phosphoglycolate <=> Glycolate. 2-Phosphoglycolate + H2O <=> Glycolate + Orthophosphate (R01334, EC 3.1.3.18). Catalysed by phosphoglycolate phosphatase: gph (WFL_17780).
Glycolate + Oxygen <=> Glyoxylate + Hydrogen peroxide (R00475, EC 1.1.3.15). Catalysed by glycolate dehydrogenase FAD-linked subunit: glcD (WFL_15855); glycolate dehydrogenase FAD-binding subunit: glcE (WFL_15850); glycolate dehydrogenase iron-sulfur subunit: glcF (WFL_15845).
Hydrogen peroxide <=> Oxygen. 2 Hydrogen peroxide <=> Oxygen + 2 H2O (R00009, EC 1.11.1.6). Catalysed by catalase: katE (WFL_09320).
Glycine <=> L-Serine. 5,10-Methylenetetrahydrofolate + Glycine + H2O <=> Tetrahydrofolate + L-Serine (R00945, EC 2.1.2.1). Catalysed by glycine hydroxymethyltransferase: glyA (WFL_13600).
Hydroxypyruvate <=> D-Glycerate. D-Glycerate + NAD+ <=> Hydroxypyruvate + NADH + H+ (R01388, EC 1.1.1.81). Catalysed by glyoxylate/hydroxypyruvate/2-ketogluconate reductase: ghrB (WFL_18680); glyoxylate/hydroxypyruvate reductase: ghrA (WFL_05565).
Hydroxypyruvate <=> D-Glycerate. D-Glycerate + NADP+ <=> Hydroxypyruvate + NADPH + H+ (R01392, EC 1.1.1.79, 1.1.1.81). Catalysed by glyoxylate/hydroxypyruvate/2-ketogluconate reductase: ghrB; glyoxylate/hydroxypyruvate reductase: ghrA.
Glycine <=> Ammonia. Glycine + Tetrahydrofolate + NAD+ <=> 5,10-Methylenetetrahydrofolate + Ammonia + CO2 + NADH + H+ (R01221, EC 1.4.1.27). Catalysed by glycine cleavage system P protein (glycine dehydrogenase): gcvP (WFL_15420); dihydrolipoyl dehydrogenase: lpd (WFL_00555); glycine cleavage system T protein (aminomethyltransferase): gcvT (WFL_15430); glycine cleavage system H protein: gcvH (WFL_15425).
3,4-Dihydroxy-L-phenylalanine <=> 4,5-seco-Dopa. 3,4-Dihydroxy-L-phenylalanine + Oxygen <=> 4,5-seco-Dopa (R08836, EC 1.13.11.-). Catalysed by 4,5-DOPA dioxygenase extradiol: ygiD (WFL_16155).
D-Fructose 6-phosphate <=> D-Mannose 6-phosphate. D-Mannose 6-phosphate <=> D-Fructose 6-phosphate (R00772, EC 5.3.1.8). Catalysed by mannose-6-phosphate isomerase: manA (WFL_08710).
D-Mannose 6-phosphate <=> D-Mannose 1-phosphate (R01818, EC 5.4.2.8). Catalysed by phosphomannomutase: manB (WFL_10725), cpsG (WFL_10800).
D-Mannose 1-phosphate <=> GDP-mannose. GTP + D-Mannose 1-phosphate <=> Diphosphate + GDP-mannose (R00885, EC 2.7.7.13). Catalysed by mannose-1-phosphate guanylyltransferase: manC (WFL_10730), cpsB (WFL_10805).
Indoleglycerol phosphate <=> Indole. Indoleglycerol phosphate <=> Indole + D-Glyceraldehyde 3-phosphate (R02340, EC 4.2.1.20). Catalysed by tryptophan synthase alpha chain: trpA; tryptophan synthase beta chain: trpB.
L-Methionine <=> S-Adenosyl-L-methionine. Orthophosphate + Diphosphate + S-Adenosyl-L-methionine <=> ATP + L-Methionine + H2O (R00177, EC 2.5.1.6). Catalysed by S-adenosylmethionine synthetase: metK (WFL_15630).
Prephenate <=> L-Arogenate. Oxaloacetate + L-Arogenate <=> L-Aspartate + Prephenate (R01731, EC 2.6.1.57). Catalysed by aromatic-amino-acid transaminase: tyrB.
L-Arogenate <=> L-Phenylalanine. L-Arogenate <=> L-Phenylalanine + H2O + CO2 (R00691, EC 4.2.1.51). Catalysed by chorismate mutase / prephenate dehydratase: pheA.
L-Lysine <=> Cadaverine. L-Lysine <=> Cadaverine + CO2 (R00462, EC 4.1.1.18). Catalysed by lysine decarboxylase: ldcC (WFL_00900), cadA (WFL_21855).
L-Glutamate + L-Cysteine => gamma-L-Glutamyl-L-cysteine. ATP + L-Glutamate + L-Cysteine <=> ADP + Orthophosphate + gamma-L-Glutamyl-L-cysteine (R00894, EC 6.3.2.2). Catalysed by glutamate---cysteine ligase: gshA (WFL_14105).
trans,trans-Farnesyl diphosphate <=> di-trans,poly-cis-Undecaprenyl diphosphate. trans,trans-Farnesyl diphosphate + 8 Isopentenyl diphosphate <=> di-trans,poly-cis-Undecaprenyl diphosphate + 8 Diphosphate (R06447, EC 2.5.1.31). Catalysed by undecaprenyl diphosphate synthase: ispU (WFL_00840).
trans,trans-Farnesyl diphosphate <=> all-trans-Octaprenyl diphosphate. trans,trans-Farnesyl diphosphate + 5 Isopentenyl diphosphate <=> all-trans-Octaprenyl diphosphate + 5 Diphosphate (R09248, EC 2.5.1.90). Catalysed by octaprenyl-diphosphate synthase: ispB (WFL_16920).
Acyl-carrier protein + Malonyl-CoA <=> Malonyl-[acyl-carrier protein]. Malonyl-CoA + Acyl-carrier protein <=> CoA + Malonyl-[acyl-carrier protein] (R01626, EC 2.3.1.39). Catalysed by [acyl-carrier-protein] S-malonyltransferase: WFL_05555, fabD (WFL_05860).
Acetyl-CoA <=> Malonyl-CoA. ATP + Acetyl-CoA + HCO3- <=> ADP + Orthophosphate + Malonyl-CoA (R00742, EC 6.4.1.2). Catalysed by acetyl-CoA carboxylase, biotin carboxylase subunit: accC (WFL_17235); acetyl-CoA carboxylase carboxyl transferase subunit alpha: accA (WFL_00895); acetyl-CoA carboxylase carboxyl transferase subunit beta: accD (WFL_12265); acetyl-CoA carboxylase biotin carboxyl carrier protein: accB (WFL_17230).
Acetate <=> Acetyl-CoA. ATP + Acetate + CoA <=> AMP + Diphosphate + Acetyl-CoA (R00235, EC 6.2.1.1). Catalysed by acetyl-CoA synthetase: acs (WFL_21565).
Propanoyl-CoA + Acetyl-CoA <=> 2-Methylacetoacetyl-CoA. Propanoyl-CoA + Acetyl-CoA <=> CoA + 2-Methylacetoacetyl-CoA (R00927, EC 2.3.1.16). Catalysed by acetyl-CoA acyltransferase: fadI, fadA.
cis-beta-D-Glucosyl-2-hydroxycinnamate <=> cis-2-Hydroxycinnamate. cis-beta-D-Glucosyl-2-hydroxycinnamate + H2O <=> cis-2-Hydroxycinnamate + D-Glucose (R04998, EC 3.2.1.21). Catalysed by beta-glucosidase: bglX (WFL_11415).
Acetaldehyde <=> Acetate. Acetaldehyde + NADP+ + H2O <=> Acetate + NADPH + H+ (R00711, EC 1.2.1.-). Catalysed by aldehyde dehydrogenase: aldB (WFL_18870).
Malonyl-CoA <=> Dodecanoyl-[acyl-carrier protein]. Malonyl-CoA + Acetyl-CoA <=> Dodecanoyl-[acyl-carrier protein] (R11671). Catalysed by 3-oxoacyl-[acyl-carrier protein] reductase: fabG (WFL_05865); enoyl-[acyl-carrier protein] reductase I: fabI (WFL_06745); [acyl-carrier-protein] S-malonyltransferase: WFL_05555, fabD.
L-Aspartate <=> Oxaloacetate. L-Aspartate + 2-Oxoglutarate <=> Oxaloacetate + L-Glutamate (R00355, EC 2.6.1.1). Catalysed by aspartate aminotransferase: aspC.
Oxaloacetate <=> Phosphoenolpyruvate. ATP + Oxaloacetate <=> ADP + Phosphoenolpyruvate + CO2 (R00341, EC 4.1.1.49). Catalysed by phosphoenolpyruvate carboxykinase (ATP): pck (WFL_17870).
Phosphoenolpyruvate + Glycerone <=> Pyruvate + Glycerone phosphate (R01012, EC 2.7.1.121). Catalysed by phosphoenolpyruvate---glycerone phosphotransferase subunit DhaK: dhaK (WFL_06295).
Pyruvate <=> Phosphoenolpyruvate. ATP + Pyruvate + H2O <=> AMP + Phosphoenolpyruvate + Orthophosphate (R00199, EC 2.7.9.2). Catalysed by pyruvate, water dikinase: pps (WFL_09165).
Pyruvate <=> Phosphoenolpyruvate. ATP + Pyruvate <=> ADP + Phosphoenolpyruvate (R00200, EC 2.7.1.40). Catalysed by pyruvate kinase: pykF (WFL_09030), pykA (WFL_09955).
Pyruvate <=> Acetyl-CoA. Pyruvate + CoA + NAD+ <=> Acetyl-CoA + CO2 + NADH + H+ (R00209, EC 1.2.1.104). Catalysed by pyruvate dehydrogenase E1 component: aceE (WFL_00545); dihydrolipoyl dehydrogenase: lpd; pyruvate dehydrogenase E2 component (dihydrolipoyllysine-residue acetyltransferase): aceF (WFL_00550).
Pyruvate <=> Acetyl-CoA. 2 Reduced ferredoxin + Acetyl-CoA + CO2 + 2 H+ <=> 2 Oxidized ferredoxin + Pyruvate + CoA (R01196, EC 1.2.7.1). Catalysed by pyruvate-ferredoxin/flavodoxin oxidoreductase: WFL_07380.
4-Coumarate <=> 4-Hydroxystyrene. 4-Coumarate <=> 4-Hydroxystyrene + CO2 (R02952, EC 4.1.1.102). Catalysed by flavin prenyltransferase: ubiX, WFL_14380.
Sinapyl alcohol <=> Syringyl lignin (R03919, EC 1.11.1.21). Catalysed by catalase-peroxidase: katG (WFL_20970).
Dopamine <=> 3,4-Dihydroxyphenylacetaldehyde. Dopamine + H2O + Oxygen <=> 3,4-Dihydroxyphenylacetaldehyde + Ammonia + Hydrogen peroxide (R04300, EC 1.4.3.21). Catalysed by primary-amine oxidase: tynA (WFL_07425).
L-Tyrosine <=> 3-(4-Hydroxyphenyl)pyruvate. L-Tyrosine + 2-Oxoglutarate <=> 3-(4-Hydroxyphenyl)pyruvate + L-Glutamate (R00734, EC 2.6.1.1, 2.6.1.57, 2.6.1.9). Catalysed by aspartate aminotransferase: aspC; histidinol-phosphate aminotransferase: hisC; aromatic-amino-acid transaminase: tyrB.
Coniferyl alcohol <=> Guaiacyl lignin (R02596, EC 1.11.1.21). Catalysed by catalase-peroxidase: katG.
4-Coumaryl alcohol <=> p-Hydroxyphenyl lignin (R04007, EC 1.11.1.21). Catalysed by catalase-peroxidase: katG.
Dimethylallyl diphosphate <=> tRNA containing 6-isopentenyladenosine. Dimethylallyl diphosphate + tRNA adenine <=> Diphosphate + tRNA containing 6-isopentenyladenosine (R01122, EC 2.5.1.75). Catalysed by tRNA dimethylallyltransferase: miaA (WFL_22045).
Dimethylallyl diphosphate <=> 1-Hydroxy-2-methyl-2-butenyl 4-diphosphate. Dimethylallyl diphosphate + 2 Oxidized ferredoxin + H2O <=> 1-Hydroxy-2-methyl-2-butenyl 4-diphosphate + 2 Reduced ferredoxin + 2 H+ (R08210, EC 1.17.7.4). Catalysed by 4-hydroxy-3-methylbut-2-en-1-yl diphosphate reductase: ispH.
Menaquinone <=> Menaquinol. Menaquinone + H+ + NADH <=> Menaquinol + NAD+ (R02964, EC 1.6.5.2). Catalysed by NAD(P)H dehydrogenase (quinone): wrbA (WFL_05440); NAD(P)H dehydrogenase (quinone): qorB (WFL_22260).
Isochorismate <=> (2S,3S)-2,3-Dihydro-2,3-dihydroxybenzoate. Isochorismate + H2O <=> (2S,3S)-2,3-Dihydro-2,3-dihydroxybenzoate + Pyruvate (R03037, EC 3.3.2.1). Catalysed by bifunctional isochorismate lyase / aryl carrier protein: entB (WFL_03230).
(2S,3S)-2,3-Dihydro-2,3-dihydroxybenzoate <=> 2,3-Dihydroxybenzoate. (2S,3S)-2,3-Dihydro-2,3-dihydroxybenzoate + NAD+ <=> 2,3-Dihydroxybenzoate + NADH + H+ (R01505, EC 1.3.1.28). Catalysed by 2,3-dihydro-2,3-dihydroxybenzoate dehydrogenase: entA (WFL_03235).
2,3-Dihydroxybenzoate <=> Enterochelin. 6 ATP + 3 2,3-Dihydroxybenzoate + 3 L-Serine <=> Enterochelin + 6 AMP + 6 Diphosphate (R07644, EC 6.3.2.14). Catalysed by bifunctional isochorismate lyase / aryl carrier protein: entB; enterobactin synthetase component D / holo-[acyl-carrier protein] synthase: entD (WFL_03165); 2,3-dihydroxybenzoate---[aryl-carrier protein] ligase: entE (WFL_03225); L-serine---[L-seryl-carrier protein] ligase: entF (WFL_03185).
Phylloquinol <=> Phylloquinone. Phylloquinone + NADH + H+ <=> Phylloquinol + NAD+ (R03816, EC 1.6.5.2). Catalysed by NAD(P)H dehydrogenase (quinone): wrbA; NAD(P)H dehydrogenase (quinone): qorB.
L-Valine <=> 3-Methyl-2-oxobutanoic acid. L-Valine + Pyruvate <=> 3-Methyl-2-oxobutanoic acid + L-Alanine (R01215, EC 2.6.1.66). Catalysed by valine--pyruvate aminotransferase: avtA (WFL_18780); alanine-synthesizing transaminase: yfbQ (WFL_12130).
2-Oxoglutarate <=> Succinyl-CoA. 2-Oxoglutarate + CoA + NAD+ <=> Succinyl-CoA + CO2 + NADH + H+ (R08549, EC 1.2.1.105). Catalysed by 2-oxoglutarate dehydrogenase E1 component: sucA (WFL_03805); dihydrolipoyl dehydrogenase: lpd; 2-oxoglutarate dehydrogenase E2 component (dihydrolipoamide succinyltransferase): sucB (WFL_03810).
L-Glutamate <=> 2-Oxoglutarate. 2 L-Glutamate + NADP+ <=> L-Glutamine + 2-Oxoglutarate + NADPH + H+ (R00114, EC 1.4.1.13). Catalysed by glutamate synthase (NADPH) large chain: gltB (WFL_17045); glutamate synthase (NADPH) small chain: gltD (WFL_17050).
L-Glutamate <=> L-Glutamyl 5-phosphate. ATP + L-Glutamate <=> ADP + L-Glutamyl 5-phosphate (R00239, EC 2.7.2.11). Catalysed by glutamate 5-kinase: proB (WFL_01735).
L-Glutamate <=> N-Acetyl-L-glutamate. Acetyl-CoA + L-Glutamate <=> CoA + N-Acetyl-L-glutamate (R00259, EC 2.3.1.1). Catalysed by amino-acid N-acetyltransferase: argA (WFL_14945).
N-Acetyl-L-glutamate <=> N-Acetyl-L-glutamate 5-phosphate. ATP + N-Acetyl-L-glutamate <=> ADP + N-Acetyl-L-glutamate 5-phosphate (R02649, EC 2.7.2.8). Catalysed by acetylglutamate kinase: argB (WFL_21050).
Uroporphyrinogen I <=> Coproporphyrinogen I. Uroporphyrinogen I <=> Coproporphyrinogen I + 4 CO2 (R04972, EC 4.1.1.37). Catalysed by uroporphyrinogen decarboxylase: hemE.
Heme <=> Heme O. Heme + H2O + trans,trans-Farnesyl diphosphate <=> Heme O + Diphosphate (R07411, EC 2.5.1.141). Catalysed by heme o synthase: cyoE (WFL_02475).
3-Phospho-D-glycerate <=> 3-Phospho-D-glyceroyl phosphate. ATP + 3-Phospho-D-glycerate <=> ADP + 3-Phospho-D-glyceroyl phosphate (R01512, EC 2.7.2.3). Catalysed by phosphoglycerate kinase: pgk (WFL_15530).
3-Phospho-D-glycerate <=> 3-Phosphonooxypyruvate. 3-Phospho-D-glycerate + NAD+ <=> 3-Phosphonooxypyruvate + NADH + H+ (R01513, EC 1.1.1.95). Catalysed by D-3-phosphoglycerate dehydrogenase / 2-oxoglutarate reductase: serA (WFL_15465).
L-Serine <=> Pyruvate. L-Serine <=> Pyruvate + Ammonia (R00220, EC 4.3.1.17, 4.3.1.19). Catalysed by L-serine dehydratase: sdaA (WFL_09745), sdaB (WFL_14690), tdcG (WFL_16525); threonine dehydratase: tdcB (WFL_16550), ilvA (WFL_19870).
L-Serine <=> O-Phospho-L-serine. O-Phospho-L-serine + H2O <=> L-Serine + Orthophosphate (R00582, EC 3.1.3.3). Catalysed by phosphoserine phosphatase: serB (WFL_23135).
O-Phospho-L-serine <=> 3-Phosphonooxypyruvate. O-Phospho-L-serine + 2-Oxoglutarate <=> 3-Phosphonooxypyruvate + L-Glutamate (R04173, EC 2.6.1.52). Catalysed by phosphoserine aminotransferase: serC (WFL_04945).
L-Cystathionine <=> L-Homocysteine. L-Cystathionine + H2O <=> L-Homocysteine + Ammonia + Pyruvate (R01286, EC 4.4.1.13). Catalysed by cysteine-S-conjugate beta-lyase: metC (WFL_16025); cysteine-S-conjugate beta-lyase: malY (WFL_08755).
L-Homocysteine <=> L-Methionine. 5-Methyltetrahydrofolate + L-Homocysteine <=> Tetrahydrofolate + L-Methionine (R00946, EC 2.1.1.13). Catalysed by 5-methyltetrahydrofolate--homocysteine methyltransferase: metH (WFL_21285).
2-(2'-Methylthio)ethylmalic acid <=> 3-(2'-Methylthio)ethylmalic acid (R08620, EC 4.2.1.170). Catalysed by 3-isopropylmalate/(R)-2-methylmalate dehydratase large subunit: leuC.
2-Oxo-5-methylthiopentanoic acid <=> Homomethionine. 2-Oxo-5-methylthiopentanoic acid + L-Amino acid <=> Homomethionine + 2-Oxo acid (R08622, EC 2.6.1.-). Catalysed by branched-chain amino acid aminotransferase: ilvE.
L-Homocysteine <=> L-Methionine. 5-Methyltetrahydropteroyltri-L-glutamate + L-Homocysteine <=> Tetrahydropteroyltri-L-glutamate + L-Methionine (R04405, EC 2.1.1.14). Catalysed by 5-methyltetrahydropteroyltriglutamate--homocysteine methyltransferase: metE (WFL_20150).
D-Glycerate <=> 2-Phospho-D-glycerate. D-Glycerate + ATP <=> 2-Phospho-D-glycerate + ADP (R08572, EC 2.7.1.165). Catalysed by glycerate 2-kinase: glxK (WFL_02900), garK (WFL_16595).
2-Phospho-D-glycerate <=> Phosphoenolpyruvate. 2-Phospho-D-glycerate <=> Phosphoenolpyruvate + H2O (R00658, EC 4.2.1.11). Catalysed by enolase 1/2/3: eno (WFL_14590).
2-Phospho-D-glycerate <=> 3-Phospho-D-glycerate (R01518, EC 5.4.2.11, 5.4.2.12). Catalysed by 2,3-bisphosphoglycerate-dependent phosphoglycerate mutase: gpmA (WFL_03925); 2,3-bisphosphoglycerate-independent phosphoglycerate mutase: gpmM (WFL_19015); 2,3-bisphosphoglycerate-dependent phosphoglycerate mutase: ytjC (WFL_23170).
Ammonia <=> Carbamoyl phosphate. ATP + Ammonia + HCO3- <=> ADP + Carbamoyl phosphate + H2O (R00150, EC 2.7.2.2). Catalysed by carbamate kinase: yahI (WFL_01950), ybcF (WFL_02935), yqeA (WFL_15270).
Ammonia <=> L-Glutamine. L-Glutamine + H2O <=> L-Glutamate + Ammonia (R00256, EC 3.5.1.2, 6.3.5.5). Catalysed by glutaminase: ybaS (WFL_02765), yneH (WFL_08095); carbamoyl-phosphate synthase large subunit: carB; carbamoyl-phosphate synthase small subunit: carA.
L-Proline <=> (S)-1-Pyrroline-5-carboxylate. L-Proline + NAD+ <=> (S)-1-Pyrroline-5-carboxylate + NADH + H+ (R01248, EC 1.5.1.2). Catalysed by pyrroline-5-carboxylate reductase: proC (WFL_02250).
L-Proline <=> (S)-1-Pyrroline-5-carboxylate. L-Proline + NADP+ <=> (S)-1-Pyrroline-5-carboxylate + NADPH + H+ (R01251, EC 1.5.1.2). Catalysed by pyrroline-5-carboxylate reductase: proC.
L-Proline <=> (S)-1-Pyrroline-5-carboxylate. L-Proline + Quinone <=> (S)-1-Pyrroline-5-carboxylate + Hydroquinone (R01253, EC 1.5.5.2). Catalysed by RHH-type transcriptional regulator, proline utilization regulon repressor / proline dehydrogenase / delta 1-pyrroline-5-carboxylate dehydrogenase: putA (WFL_05485).
ATP + Glycerol <=> ADP + sn-Glycerol 3-phosphate (R00847, EC 2.7.1.30). Catalysed by glycerol kinase: glpK (WFL_20860).
Links Glycerol and Glycerone. Glycerol + NAD+ <=> Glycerone + NADH + H+ (R01034, EC 1.1.1.6). Catalysed by glycerol dehydrogenase: gldA (WFL_20985).
Phosphatidate <=> CDP-diacylglycerol. CDP-diacylglycerol + H2O <=> CMP + Phosphatidate (R01797, EC 3.6.1.26). Catalysed by CDP-diacylglycerol pyrophosphatase: cdh (WFL_20820).
CDP-diacylglycerol <=> Phosphatidylserine. CDP-diacylglycerol + L-Serine <=> CMP + Phosphatidylserine (R01800, EC 2.7.8.8). Catalysed by CDP-diacylglycerol---serine O-phosphatidyltransferase: pssA (WFL_13770).
Phosphatidylserine <=> Phosphatidylethanolamine. Phosphatidylserine <=> Phosphatidylethanolamine + CO2 (R02055, EC 4.1.1.65). Catalysed by phosphatidylserine decarboxylase: psd (WFL_22005).
Phosphatidate <=> CDP-diacylglycerol. CTP + Phosphatidate <=> Diphosphate + CDP-diacylglycerol (R01799, EC 2.7.7.41). Catalysed by phosphatidate cytidylyltransferase: cdsA (WFL_00845), ynbB (WFL_07515).
Phosphatidate <=> 1-Acyl-sn-glycerol 3-phosphate. Phosphatidate + CoA <=> 1-Acyl-sn-glycerol 3-phosphate + Acyl-CoA (R02241, EC 2.3.1.51). Catalysed by 1-acyl-sn-glycerol-3-phosphate acyltransferase: plsC (WFL_16070).
1,2-Diacyl-sn-glycerol <=> Phosphatidate. ATP + 1,2-Diacyl-sn-glycerol <=> ADP + Phosphatidate (R02240, EC 2.7.1.107). Catalysed by diacylglycerol kinase (ATP): dgkA (WFL_21435).
Phosphatidylcholine <=> (9Z,12Z,15Z)-Octadecatrienoic acid. Phosphatidylcholine + H2O <=> 1-Acyl-sn-glycero-3-phosphocholine + (9Z,12Z,15Z)-Octadecatrienoic acid (R07859, EC 3.1.1.4). Catalysed by phospholipase A1/A2: pldA (WFL_20110).
Phosphatidylcholine <=> (9Z,12Z,15Z)-Octadecatrienoic acid. Phosphatidylcholine + H2O <=> 2-Acyl-sn-glycero-3-phosphocholine + (9Z,12Z,15Z)-Octadecatrienoic acid (R07860, EC 3.1.1.32). Catalysed by phospholipase A1/A2: pldA.
ADP <=> ATP. ATP + NDP <=> ADP + Nucleoside triphosphate (R00331, EC 2.7.4.6). Catalysed by nucleoside-diphosphate kinase: ndk (WFL_13435).
L-Glutamate 5-semialdehyde <=> L-Glutamyl 5-phosphate. L-Glutamate 5-semialdehyde + Orthophosphate + NADP+ <=> L-Glutamyl 5-phosphate + NADPH + H+ (R03313, EC 1.2.1.41). Catalysed by glutamate-5-semialdehyde dehydrogenase: proA (WFL_01740).
N-Acetyl-L-glutamate 5-semialdehyde <=> N-Acetyl-L-glutamate 5-phosphate. N-Acetyl-L-glutamate 5-semialdehyde + Orthophosphate + NADP+ <=> N-Acetyl-L-glutamate 5-phosphate + NADPH + H+ (R03443, EC 1.2.1.38). Catalysed by N-acetyl-gamma-glutamyl-phosphate reductase: argC (WFL_21045).
L-Ornithine <=> Putrescine. L-Ornithine <=> Putrescine + CO2 (R00670, EC 4.1.1.17). Catalysed by ornithine decarboxylase: speF (WFL_03650), speC (WFL_15750).

This pathway is Biosynthesis of secondary metabolites - Escherichia coli W.
KEGG pathway ell01110
